# Cardiolipin Biosynthesis CL(18:1(11Z)/18:3(9Z,12Z,15Z)/20:0/22:1(13Z)) (SMP0099643, PW100666)

Organism: Drosophila melanogaster
Category: Metabolic

## Summary
Cardiolipin (CL) is an important component of the inner mitochondrial membrane where it constitutes about 20% of the total lipid composition. It is essential for the optimal function of numerous enzymes that are involved in mitochondrial energy metabolism (Wikipedia). Cardiolipin biosynthesis occurs mainly in the mitochondria, but there also exists an alternative synthesis route for CDP-diacylglycerol that takes place in the endoplasmic reticulum. This second route may supplement this pathway. All membrane-localized enzymes are coloured dark green in the image. First, dihydroxyacetone phosphate (or glycerone phosphate) from glycolysis is used by the cytosolic enzyme glycerol-3-phosphate dehydrogenase [NAD(+)] to synthesize sn-glycerol 3-phosphate. Second, the mitochondrial outer membrane enzyme glycerol-3-phosphate acyltransferase esterifies an acyl-group to the sn-1 position of sn-glycerol 3-phosphate to form 1-acyl-sn-glycerol 3-phosphate (lysophosphatidic acid or LPA). Third, the enzyme 1-acyl-sn-glycerol-3-phosphate acyltransferase converts LPA into phosphatidic acid (PA or 1,2-diacyl-sn-glycerol 3-phosphate) by esterifying an acyl-group to the sn-2 position of the glycerol backbone. PA is then transferred to the inner mitochondrial membrane to continue cardiolipin synthesis. Fourth, magnesium-dependent phosphatidate cytidylyltransferase catalyzes the conversion of PA into CDP-diacylglycerol. Fifth, CDP-diacylglycerol--glycerol-3-phosphate 3-phosphatidyltransferase synthesizes phosphatidylglycerophosphate (PGP). Sixth, phosphatidylglycerophosphatase and protein-tyrosine phosphatase dephosphorylates PGP to form phosphatidylglycerol (PG). Last, cardiolipin synthase catalyzes the synthesis of cardiolipin by transferring a phosphatidyl group from a second CDP-diacylglycerol to PG. It requires a divalent metal cation cofactor.

## Steps
1. NADH + Dihydroxyacetone phosphate + Hydrogen Ion => NAD + Glycerol 3-phosphate; catalyst: Glycerol-3-phosphate dehydrogenase [NAD(+)], cytoplasmic (Gpdh)
2. Glycerol 3-phosphate + cis-Vaccenoyl-CoA => Coenzyme A + LPA(18:1(11Z)/0:0); catalyst: BcDNA.GH07066 (mino)
3. alpha-Linolenoyl-CoA + LPA(18:1(11Z)/0:0) => Coenzyme A + PA(18:1(11Z)/18:3(9Z,12Z,15Z)); catalyst: 1-acyl-sn-glycerol-3-phosphate acyltransferase (Agpat1)
4. Transport: PA(18:1(11Z)/18:3(9Z,12Z,15Z)) [Mitochondrial Outer Membrane] => PA(18:1(11Z)/18:3(9Z,12Z,15Z)) [Mitochondrial Inner Membrane]
5. Cytidine triphosphate + PA(18:1(11Z)/18:3(9Z,12Z,15Z)) => CDP-DG(18:1(11Z)/18:3(9Z,12Z,15Z)) + Pyrophosphate; catalyst: Phosphatidate cytidylyltransferase (CdsA-RA); EC 2.7.7.41
6. CDP-DG(18:1(11Z)/18:3(9Z,12Z,15Z)) + Glycerol 3-phosphate => Cytidine monophosphate + PGP(18:1(11Z)/18:3(9Z,12Z,15Z)); catalyst: CDP-diacylglycerol--glycerol-3-phosphate 3-phosphatidyltransferase (PL D); EC 2.7.8.5
7. Water + PGP(18:1(11Z)/18:3(9Z,12Z,15Z)) => PG(18:1(11Z)/18:3(9Z,12Z,15Z)) + Phosphate; catalyst: Phosphatidylglycerophosphatase and protein-tyrosine phosphatase 1 (PTPMT1)
8. PG(18:1(11Z)/18:3(9Z,12Z,15Z)) + CDP-DG(20:0/22:1(13Z)) => Cytidine monophosphate + CL(18:1(11Z)/18:3(9Z,12Z,15Z)/20:0/22:1(13Z)); catalyst: Probable cardiolipin synthase (CMP-forming) (CLS)

## Linked pathways
Glycolysis via Dihydroxyacetone phosphate

## Proteins
Phosphatidate cytidylyltransferase (CdsA-RA, B6IDT4); BcDNA.GH07066 (mino, Q9Y137); 1-acyl-sn-glycerol-3-phosphate acyltransferase (Agpat1, Q9VYJ4); Glycerol-3-phosphate dehydrogenase [NAD(+)], cytoplasmic (Gpdh, Q9VML0); CDP-diacylglycerol--glycerol-3-phosphate 3-phosphatidyltransferase (PL D, Q9VE36); Phosphatidylglycerophosphatase and protein-tyrosine phosphatase 1 (PTPMT1, Q9VCI6); Probable cardiolipin synthase (CMP-forming) (CLS, Q9VBN4)

## Metabolites
CDP-DG(18:1(11Z)/18:3(9Z,12Z,15Z)); CDP-DG(20:0/22:1(13Z)); CL(18:1(11Z)/18:3(9Z,12Z,15Z)/20:0/22:1(13Z)); Coenzyme A; Cytidine monophosphate; Cytidine triphosphate; Dihydroxyacetone phosphate; Glycerol 3-phosphate; Hydrogen Ion; LPA(18:1(11Z)/0:0); NAD; NADH; PA(18:1(11Z)/18:3(9Z,12Z,15Z)); PG(18:1(11Z)/18:3(9Z,12Z,15Z)); PGP(18:1(11Z)/18:3(9Z,12Z,15Z)); Phosphate; Pyrophosphate; Water; alpha-Linolenoyl-CoA; cis-Vaccenoyl-CoA